The Consensus Genome-Scale Metabolic Model of Yeast (hongzhonglu/digital_cell_course): Transport [c, er]
Organism: Saccharomyces cerevisiae S288C
26 reactions and 2 genes.

1. 1D-myo-inositol 1-phosphate transport (r_1562)
   1D-myo-inositol 1-phosphate [endoplasmic reticulum] <-> 1D-myo-inositol 1-phosphate [cytoplasm]
   MetaNetX MNXR101573

2. ADP transport (r_1645)
   ADP [cytoplasm] <-> ADP [endoplasmic reticulum]
   MetaNetX MNXR95484

3. ATP transport (r_1661)
   ATP [cytoplasm] <-> ATP [endoplasmic reticulum]
   MetaNetX MNXR96140

4. CO2 transport (r_1691)
   CO2 [cytoplasm] <-> CO2 [endoplasmic reticulum]
   MetaNetX MNXR96810

5. coenzyme A transport (r_1698)
   CoA [cytoplasm] <-> CoA [endoplasmic reticulum]
   MetaNetX MNXR96815

6. dolichol phosphate transport (r_1748)
   dolichyl phosphate [cytoplasm] <-> dolichyl phosphate [endoplasmic reticulum]

7. ergosta-5,6,22,24,(28)-tetraen-3beta-ol transport (r_1754)
   ergosta-5,7,22,24(28)-tetraen-3beta-ol [cytoplasm] <-> ergosta-5,7,22,24(28)-tetraen-3beta-ol [endoplasmic reticulum]
   MetaNetX MNXR97951

8. ergosterol transport (r_1758)
   ergosterol [endoplasmic reticulum] <-> ergosterol [cytoplasm]
   MetaNetX MNXR97950

9. H+ diffusion (r_1825)
   H+ [cytoplasm] <-> H+ [endoplasmic reticulum]
   MetaNetX MNXR100765

10. hexacosanoyl-CoA transport (r_1833)
   hexacosanoyl-CoA [cytoplasm] <-> hexacosanoyl-CoA [endoplasmic reticulum]
   MetaNetX MNXR124347

11. mannan transport (r_1932)
   mannan [cytoplasm] <-> mannan [endoplasmic reticulum]
   MetaNetX MNXR101396

12. NADP(+) transport (r_1963)
   NADP(+) [cytoplasm] <-> NADP(+) [endoplasmic reticulum]
   MetaNetX MNXR101896

13. NADPH transport (r_1964)
   NADPH [cytoplasm] <-> NADPH [endoplasmic reticulum]
   MetaNetX MNXR101894

14. O2 transport (r_1977)
   oxygen [cytoplasm] <-> oxygen [endoplasmic reticulum]
   MetaNetX MNXR102090

15. palmitoyl-CoA transport (r_1995)
   palmitoyl-CoA [cytoplasm] <-> palmitoyl-CoA [endoplasmic reticulum]
   MetaNetX MNXR103046

16. squalene transport (r_2053)
   squalene [cytoplasm] <-> squalene [endoplasmic reticulum]
   MetaNetX MNXR104530

17. squalene-2,3-epoxide transport (r_2054)
   (S)-2,3-epoxysqualene [endoplasmic reticulum] <-> (S)-2,3-epoxysqualene [cytoplasm]
   MetaNetX MNXR104505

18. tetracosanoyl-CoA transport (r_2063)
   tetracosanoyl-CoA [cytoplasm] <-> tetracosanoyl-CoA [endoplasmic reticulum]
   MetaNetX MNXR137463

19. water diffusion (r_2094)
   H2O [cytoplasm] <-> H2O [endoplasmic reticulum]
   Genes: AQY2 or AQY1
   MetaNetX MNXR98641

20. long-chain base transport (r_4055)
   long-chain base backbone [endoplasmic reticulum] -> long-chain base backbone [cytoplasm]
   Note: pseudo-reaction part of the SLIMEr formalism (PR #112); units in mg/gDWh

21. long-chain base phosphate transport (r_4056)
   long-chain base phosphate backbone [endoplasmic reticulum] -> long-chain base phosphate backbone [cytoplasm]
   Note: pseudo-reaction part of the SLIMEr formalism (PR #112); units in mg/gDWh

22. acetate transport (r_4602)
   acetate [cytoplasm] <-> acetate [endoplasmic reticulum]
   MetaNetX MNXR95431
   Note: added after Gapfilling (PR #185); rhea:27814; unknown transporter

23. O-phosphoethanolamine transport (r_4606)
   H+ [cytoplasm] + O-phosphoethanolamine [cytoplasm] <-> H+ [endoplasmic reticulum] + O-phosphoethanolamine [endoplasmic reticulum]
   MetaNetX MNXR135002
   Note: added after Gapfilling (PR #185); seed:rxn05716; unknown transporter

24. UMP transport (r_4616)
   UMP [cytoplasm] <-> UMP [endoplasmic reticulum]
   MetaNetX MNXR105127
   Note: added after Gapfilling (PR #185); rhea:27926; unknown transporter

25. glutathione transport (r_4618)
   glutathione [cytoplasm] <-> glutathione [endoplasmic reticulum]
   MetaNetX MNXR100449
   Note: added after Gapfilling (PR #185); seed:rxn08677; unknown transporter

26. UDP-D-glucose transport (r_4627)
   UDP-D-glucose [cytoplasm] <-> UDP-D-glucose [endoplasmic reticulum]
   MetaNetX MNXR105071
   Note: added after Gapfilling (PR #185); seed:rxn09353; unknown transporter

Genes: AQY2, AQY1